ModelinRefCondition_ade (SystemsBioinformatics/cbmpy), a genome-scale metabolic model of an organism or community that the file does not name: subsystems with one or two reactions
The model file names no subsystems; reactions are grouped by the subsystem or pathway that their identifiers have in BiGG, VMH, KEGG or MetaCyc, so a group may be only a fragment of its pathway.

Nucleotide Metabolism
- ATP + Ammonium + UTP => ADP + 2 H+ + Phosphate + CTP in the cytosol. CTP synthase (NH3) (EC 6.3.4.2), no gene assigned.

Peptidoglycan biosynthesis
- Undecaprenyl-diphospho-N-acetylmuramoyl-(N-acetylglucosamine)-L-ala-D-glu-meso-2,6-diaminopimeloyl-D-ala-D-ala => H+ + Peptidoglycan subunit of Synechocystis sp. PCC8603 + Undecaprenyl diphosphate in the cytosol. Peptidoglycan subunit synthesis Synechocystis sp. PCC6803, no gene assigned.
- Peptidoglycan subunit of Synechocystis sp. PCC8603 [cytosol] => Peptidoglycan subunit of Synechocystis sp. PCC8603 [periplasm]. Flypase, no gene assigned.

Vitamin B6 metabolism
- O2 + Pyridoxine <=> Hydrogen peroxide + Pyridoxal in the cytosol. pyridoxine oxidase (EC 1.1.3.12, 1.4.3.5), no gene assigned.
- O2 + Pyridoxine 5'-phosphate <=> Hydrogen peroxide + Pyridoxal 5'-phosphate in the cytosol. pyridoxine 5'-phosphate oxidase, no gene assigned.

Butanoate metabolism
- H2O + Nicotinamide adenine dinucleotide phosphate + Succinic semialdehyde <=> 2 H+ + Nicotinamide adenine dinucleotide phosphate - reduced + Succinate in the cytosol. succinate-semialdehyde dehydrogenase (NADP) reversible, no gene assigned.
- CO2 + H2O <=> H+ + Bicarbonate in the cytosol. HCO3 equilibration reaction (EC 4.2.1.1), no gene assigned.

Glyoxylate Metabolism
- ATP + (R)-Glycerate => ADP + H+ + 3-Phospho-D-glycerate in the cytosol. glycerate kinase (EC 2.7.1.31), no gene assigned.
- H+ + 2 Glyoxylate => CO2 + 2-Hydroxy-3-oxopropanoate in the cytosol. glyoxalate carboligase (EC 4.1.1.47), no gene assigned.

Cofactor biosynthesis: Vitamin B12
- H2O + S-Adenosyl-L-methionine + Precorrin 5 => H+ + Acetate + S-Adenosyl-L-homocysteine + Precorrin 6A in the cytosol. Precorrin 5 <=> Precorrin 6X (EC 2.1.1.152), no gene assigned.
- H+ + Precorrin 8 => Hydrogenobyrinate in the cytosol. precorrin-8X methylmutase (EC 5.4.99.61), no gene assigned.

Tetrahydrobiopterin
- 2-Amino-4-hydroxy-6-(erythro-1,2,3-trihydroxypropyl)dihydropteridine triphosphate => Inorganic triphosphate + 6-Pyruvoyl-5,6,7,8-tetrahydropterin in the cytosol. 6-pyruvoyltetrahydropterin synthase (EC 4.2.3.12), no gene assigned.

ROS Detoxification
- 2 Hydrogen peroxide => O2 + 2 H2O in the cytosol. catalase (EC 1.11.1.21, 1.11.1.6), no gene assigned.

Heme Degradation
- 5 H+ + 3 O2 + 3 Nicotinamide adenine dinucleotide phosphate - reduced + Protoheme => 3 H2O + 3 Nicotinamide adenine dinucleotide phosphate + Biliverdin + Fe2+ + Carbon monoxide in the cytosol. Heme oxygenase 1 (EC 1.14.99.3), no gene assigned.
- H+ + Nicotinamide adenine dinucleotide phosphate - reduced + Biliverdin => Nicotinamide adenine dinucleotide phosphate + Bilirubin in the cytosol. Nad(p)h biliverdin reductase (EC 1.3.1.24), no gene assigned.

PHB byosynthesis
- H+ + Nicotinamide adenine dinucleotide phosphate - reduced + Acetoacetyl-CoA => Nicotinamide adenine dinucleotide phosphate + (R)-3-Hydroxybutyryl-CoA in the cytosol. acetoacetyl CoA reductase (EC 1.1.1.36), no gene assigned.
- (R)-3-Hydroxybutyryl-CoA + Growing PHB granule => Coenzyme A + PHB granule in the cytosol. PHB synthetasa, no gene assigned.

Respiration
- ATP + Diphosphate <=> ADP + Inorganic triphosphate in the cytosol. polyphosphate kinase, no gene assigned.

Carbon fixation
- O2 + D-Ribulose 1,5-bisphosphate => 2 H+ + 3-Phospho-D-glycerate + 2-Phosphoglycolate in the cytosol. Ribulose-bisphosphate carboxylase (EC 1.13.11, 4.1.1.39), no gene assigned.

TCA cycle
- Nicotinamide adenine dinucleotide + Dihydrolipoamide <=> H+ + Nicotinamide adenine dinucleotide - reduced + Lipoamide in the cytosol. Pyruvate dehydrogenase (dihydrolipoamide dehydrogenase) reversible (EC 1.8.1, 1.8.1.4), no gene assigned.

Amino Acid Metabolism
- Nicotinamide adenine dinucleotide + H2O + L-Glutamate 5-semialdehyde => 2 H+ + Nicotinamide adenine dinucleotide - reduced + L-Glutamate in the cytosol. puta3 (EC 1.2.1.88, 1.5.1.12), no gene assigned.

Sulfur Cysteine and methionine metabolism
- 8 H+ + 6 Reduced ferredoxin + Sulfite => 3 H2O + 6 Oxidized ferredoxin + Hydrogen sulfide in the cytosol. ferredoxin-sulfite reductase (EC 1.8.7.1), no gene assigned.

Nucleotides
- ATP + dIDP <=> ADP + dITP in the cytosol. nucleoside-diphosphate kinase (ATP_dIDP) (EC 2.7.4.6), no gene assigned.
- ATP + H+ + Sulfate => Diphosphate + Adenosine 5'-phosphosulfate in the cytosol. sulfate adenylyltransferase (EC 2.7.7.4), no gene assigned.

cyanophycin metabolism
- 2 H2O + Cyanophycin (multi-Larginyl-poli [L--aspartic acid]) polimer (n+2) => L-Aspartate + L-Arginine + Cyanophycin (multi-Larginyl-poli [L--aspartic acid]) polimer (n) in the cytosol. Cyanophycinase, no gene assigned.
- 2 ATP + L-Aspartate + L-Arginine + Cyanophycin (multi-Larginyl-poli [L--aspartic acid]) polimer (n) => 2 ADP + 2 H+ + 2 Phosphate + Cyanophycin (multi-Larginyl-poli [L--aspartic acid]) polimer (n+2) in the cytosol. Cyanophycin sinthetase, no gene assigned.

Central Metabolism
- Flavin adenine dinucleotide oxidized [cytosol] + Glycerol 3-phosphate [cytosol] => Dihydroxyacetone phosphate [cytosol] + FADH2 [extracellular space]. glycerol-3-phosphate dehydrogenase (FAD) (EC 1.1.5.3, 1.1.99.5), no gene assigned.
- CO2 + H2O + D-Ribulose 1,5-bisphosphate => 2 H+ + 2 3-Phospho-D-glycerate in the cytosol. ribulose-bisphosphate carboxylase (EC 4.1.1.39), no gene assigned.

Steroid biosynthesis
- Squalene => Diploptene in the cytosol. squalene mutase (cyclizing) (EC 5.4.99.17), no gene assigned.
- H2O + Squalene => Diplopterol in the cytosol. squalene mutase (cyclizing) (EC 4.2.1.129), no gene assigned.

Purine metabolism
- ATP + IDP <=> ADP + ITP in the cytosol. nucleoside-diphosphate kinase (ATP_IDP) (EC 2.7.4.6), no gene assigned.
- Diphosphate + 5-Amino-1-(5-Phospho-D-ribosyl)imidazole-4-carboxamide <=> 5-Phospho-alpha-D-ribose 1-diphosphate + C04051 in the cytosol. adenine phosphoribosyltransferase (EC 2.4.2.7), no gene assigned.

Sterol Metabolism
- H+ + Nicotinamide adenine dinucleotide phosphate - reduced + 2 Farnesyl diphosphate => Nicotinamide adenine dinucleotide phosphate + 2 Diphosphate + Squalene in the cytosol. Squalene synthase (EC 2.5.1.21), no gene assigned.

beta-Alanine metabolism
- Nicotinamide adenine dinucleotide + H2O + beta-Aminopropion aldehyde => 2 H+ + Nicotinamide adenine dinucleotide - reduced + beta-Alanine in the cytosol. beta-Aminopropion aldehyde_NAD+ oxidoreductase, no gene assigned.

Pyridoxine Metabolism
- 0.5 O2 + 2 H2O + Ammonium + Pyridoxal <=> 2 Hydrogen peroxide + Pyridoxamine in the cytosol. pyridoxal oxidase (EC 1.4.3.5), no gene assigned.

NAD Metabolism
- H+ + 5-Phospho-alpha-D-ribose 1-diphosphate + Nicotinamide => Diphosphate + NMN in the cytosol. NMN synthetase (EC 2.4.2.12), no gene assigned.
- ATP + H2O + L-Glutamine + Deamino-NAD+ => H+ + Nicotinamide adenine dinucleotide + Diphosphate + L-Glutamate + AMP in the cytosol. NAD synthase (glutamine-hydrolysing) (EC 6.3.5.1), no gene assigned.

Pyrimidine metabolism
- H+ + Phosphoenolpyruvate + IDP => Pyruvate + ITP in the cytosol. pyruvate kinase(5) (EC 2.7.1.40), no gene assigned.
- H+ + H2O + CTP => Ammonium + UTP in the cytosol. dCTP deaminase (EC 3.5.4.13), no gene assigned.

Hydrogen production
- H+ + Nicotinamide adenine dinucleotide phosphate - reduced <=> Nicotinamide adenine dinucleotide phosphate + H2 in the cytosol. Bidirectional [NiFe] Hydrogenase (EC 1.12.1.3, 1.12.1.5), no gene assigned.

Gluconeogenesis
- H+ + Pyruvate + Lipoamide => CO2 + S-Acetyldihydrolipoamide in the cytosol. pyruvate dehydrogenase (lipoamide) (EC 1.2.4.1), no gene assigned.
- Coenzyme A + S-Acetyldihydrolipoamide <=> Acetyl-CoA + Dihydrolipoamide in the cytosol. pyruvate dehydrogenase (dihydrolipoamide) reversible (EC 2.3.1.12, 2.3.1.168), no gene assigned.

Glycine, serine, alanine, and threonine metabolism
- ATP + L-Aspartate => ADP + 4-Phospho-L-aspartate in the cytosol. aspartate kinase, irreversible, no gene assigned.
- Nicotinamide adenine dinucleotide + L-Homoserine <=> H+ + Nicotinamide adenine dinucleotide - reduced + L-Aspartate 4-semialdehyde in the cytosol. homoserine dehydrogenase (NADH), no gene assigned.

Polyprenyl Metabolism
- Farnesyl diphosphate + 7 Isopentenyl diphosphate => 7 Diphosphate + all trans Decaprenyl diphosphate in the cytosol. decaprenyl synthase (EC 2.5.1.91), no gene assigned.
- Isopentenyl diphosphate + all trans Decaprenyl diphosphate => Diphosphate + Undecaprenyl diphosphate in the cytosol. undecaprenyl-diphosphate synthase, no gene assigned.

Phenylalanine metabolism
- O2 + Phenylpyruvate => CO2 + 2-Hydroxyphenylacetate in the cytosol. Phenylpyruvate_oxygen oxidoreductase (hydroxylating,decarboxylating) (EC 1.13.11.27), no gene assigned.

Transport, Outer Membrane
- Bicarbonate [extracellular space] <=> Bicarbonate [periplasm]. Bicarbonate transport via diffusion (extracellular to periplasm), no gene assigned.

Glycogen and sucrose metabolism
- D-Fructose 6-phosphate + UDPglucose => H+ + UDP + Sucrose 6-phosphate in the cytosol. sucrose phosphate synthase (EC 2.4.1.14), no gene assigned.
- H2O + Sucrose 6-phosphate => Phosphate + Sucrose in the cytosol. sucrose-phosphate phosphatase (EC 3.1.3.24), no gene assigned.

Tyrosine metabolism
- H+ + 3,4-Dihydroxymandelaldehyde + Nicotinamide adenine dinucleotide - reduced <=> 3,4-Dihydroxyphenylethyleneglycol + Nicotinamide adenine dinucleotide in the cytosol. 3,4-Dihydroxyphenylethyleneglycol_NAD+ oxidoreductase (EC 1.1.1.1), no gene assigned.
- 3-(4-Hydroxyphenyl)pyruvate + O2 => CO2 + Homogentisate in the cytosol. 4-Hydroxyphenylpyruvate_oxygen oxidoreductase (EC 1.13.11.27), no gene assigned.

Cholesterol metabolism
- Farnesyl diphosphate + Isopentenyl diphosphate => Diphosphate + Geranylgeranyl diphosphate in the cytosol. farnesyltranstransferase (EC 2.5.1.29), no gene assigned.

Thiamin Biosynthesis
- Oxidized ferredoxin + L-Cysteine + L-Tyrosine + 1-deoxy-D-xylulose => H+ + CO2 + H2O + Pyruvate + Ammonium + Reduced ferredoxin + 4-Hydroxy-benzyl alcohol + 4-Methyl-5-(2-hydroxyethyl)-thiazole in the cytosol. thiazole synthesis from xylulose, no gene assigned.

Thiamine metabolism
- 2 H+ + 5-amino-1-(5-phospho-D-ribosyl)imidazole => Phosphate + 4-Amino-5-hydroxymethyl-2-methylpyrimidine + Glycolaldehyde in the cytosol. 4-amino-5-hydroxymethyl-2-methylpyrimidine synthetase, no gene assigned.

CoA Biosynthesis
- ATP + L-Cysteine + D-4'-Phosphopantothenate => H+ + Diphosphate + AMP + N-((R)-4-Phosphopantothenoyl)-L-cysteine in the cytosol. 4'-Phosphopantothenate:L-cysteine ligase (EC 6.3.2, 6.3.2.5), no gene assigned.

Transport, extracellular
- Carbon monoxide [extracellular space] <=> Carbon monoxide [periplasm]. co transport via diffusion (extracellular to periplasm), no gene assigned.

Urea cycle/amino group metabolism
- H2O + L-Arginine => Urea + Ornithine in the cytosol. arginase (EC 3.5.3.1), no gene assigned.

Calvin cycle/Pentose phosphate pathway
- ATP + D-Ribulose 5-phosphate => ADP + H+ + D-Ribulose 1,5-bisphosphate in the cytosol. phosphoribulokinase (EC 2.7.1.19), no gene assigned.

Folate biosynthesis
- Dihydroneopterin => Glycolaldehyde + 2-Amino-4-hydroxy-6-hydroxymethyl-7,8-dihydropteridine in the cytosol. dihydroneopterin aldolase, no gene assigned.
- 4-Aminobenzoate + 2-Amino-4-hydroxy-6-hydroxymethyl-7,8-dihydropteridine => H2O + Dihydropteroate in the cytosol. Dihydropteroate synthase, no gene assigned.

Biomass and maintenance functions
- ATP + H2O => ADP + Phosphate + H+ in the cytosol. Nucleoside-triphosphatase (ATP) (EC 3.6.1.15, 3.6.1.3, 3.6.1.5), no gene assigned.

Galactose metabolism
- H+ + UTP + D-Glucose 1-phosphate <=> Diphosphate + UDPglucose in the cytosol. UTP-glucose-1-phosphate uridylyltransferase, no gene assigned.
- ATP + D-Galactose => ADP + H+ + alpha-D-Galactose 1-phosphate in the cytosol. galactokinase, no gene assigned.

IMP Biosynthesis
- CO2 + 5-amino-1-(5-phospho-D-ribosyl)imidazole <=> H+ + 5-amino-1-(5-phospho-D-ribosyl)imidazole-4-carboxylate in the cytosol. phosphoribosylaminoimidazole carboxylase (EC 4.1.1.21), no gene assigned.

Transport, ABC system
- ATP [cytosol] + H2O [cytosol] + Urea [periplasm] => ADP [cytosol] + H+ [cytosol] + Phosphate [cytosol] + Urea [cytosol]. Urea transport via ABC system (periplasm), no gene assigned.

Vitamin B12 metabolism
- H+ + L-Threonine O-3-phosphate => CO2 + D-1-Aminopropan-2-ol O-phosphate in the cytosol. threonine-phosphate decarboxylase, no gene assigned.

COA SYNTHESIS
- ATP + H+ + Pantetheine 4'-phosphate <=> Diphosphate + Dephospho-CoA in the cytosol. pantetheine-phosphate adenylyltransferase, no gene assigned.

Tryptophan metabolism
- Nicotinamide adenine dinucleotide + H2O + Indole-3-acetaldehyde => 2 H+ + Nicotinamide adenine dinucleotide - reduced + Indole-3-acetate in the cytosol. aldehyde dehydrogenase (indole-3-acetaldehyde, NAD) (EC 1.2.1.3), no gene assigned.

Peptidoglycan Metabolism
- ATP + D-Alanyl-D-alanine + Reduced ferredoxin + UDP-N-acetylmuramoyl-L-alanyl-gamma-D-glutamyl-L-lysine => ADP + Phosphate + Oxidized ferredoxin + UDP-N-acetylmuramoyl-L-alanyl-gamma-D-glutamyl-L-lysyl-D-alanyl-D-alanine in the cytosol. UDP-N-acetylmuramoyl-L-alanyl-D-glutamyl-L-lysyl-D-alanyl-D-alanine synthetase (gamma-glutamate) (EC 6.3.2.10), no gene assigned.

Glutathione metabolism
- Hydrogen peroxide + 2 Reduced glutathione <=> 2 H2O + Oxidized glutathione in the cytosol. glutathione peridoxase, no gene assigned.
- H2O + Reduced glutathione => L-Glutamate + Cys-Gly in the cytosol. glutathione hydralase (periplasmic) (EC 3.4.19, 3.4.19.13), no gene assigned.

Glycine and Serine Metabolism
- Nicotinamide adenine dinucleotide + 3-Phospho-D-glycerate => H+ + Nicotinamide adenine dinucleotide - reduced + 3-Phosphohydroxypyruvate in the cytosol. phosphoglycerate dehydrogenase reversible (EC 1.1.1.95), no gene assigned.
- 5,6,7,8-Tetrahydrofolate + L-Serine <=> H2O + Glycine + 5,10-Methylenetetrahydrofolate in the cytosol. glycine hydroxymethyltransferase, reversible (EC 2.1.2.1), no gene assigned.

Cofactor and Prosthetic Group Biosynthesis, Porphyrin and Chlorophyll Metabolism
- ATP + H2O + Co2+ + Hydrogenobyrinate a,c diamide => ADP + 2 H+ + Phosphate + Cob(II)yrinate a,c diamide in the cytosol. cobaltochelatase (EC 6.6.1.2), no gene assigned.

Heme synthesis
- L-Glutamate 1-semialdehyde => 5-Amino-4-oxopentanoate in the cytosol. glutamate-1-semialdehyde aminotransferase, no gene assigned.

Inositol phosphate metabolism
- D-Glucose 6-phosphate => 1D-myo-Inositol 1-phosphate in the cytosol. myo-Inositol-1-phosphate synthase (EC 5.5.1.4), no gene assigned.

Terpenoid Biosynthesis
- 3 H+ + 3 Nicotinamide adenine dinucleotide phosphate - reduced + Geranylgeranyl diphosphate => 3 Nicotinamide adenine dinucleotide phosphate + Phytyl diphosphate in the cytosol. geranylgeranyl diphosphate reductase (EC 1.3.1.83), no gene assigned.

Phenylalanine, tyrosine and tryptophan biosynthesis
- chorismate + Ammonium => H+ + Pyruvate + H2O + Anthranilate in the cytosol. Anthranilate synthase 2 (EC 4.1.3.27), no gene assigned.

Glycerolipid metabolism
- Nicotinamide adenine dinucleotide + H2O + D-Glyceraldehyde <=> 2 H+ + Nicotinamide adenine dinucleotide - reduced + (R)-Glycerate in the cytosol. D-Glyceraldehyde dehydrogenase (EC 1.2.1.3), no gene assigned.

Phylloquinone biosynthesis
- S-Adenosyl-L-methionine + Demethylphylloquinone => H+ + S-Adenosyl-L-homocysteine + Phylloquinone in the cytosol. demethylphylloquinone methyltransferase (EC 2.1.1.163), no gene assigned.

Glycine, serine and threonine metabolism
- L-Serine => Pyruvate + Ammonium in the cytosol. L-serine ammonia-lyase (EC 4.3.1.15, 4.3.1.17, 4.3.1.19), no gene assigned.

Methionine and cysteine metabolism
- Acetyl-CoA + L-Serine => Coenzyme A + O-Acetyl-L-serine in the cytosol. serine O-acetyltransferase, irreversible, no gene assigned.

Purine synthesis
- ATP + Glycine + 5-Phospho-beta-D-ribosylamine => ADP + H+ + Phosphate + N1-(5-Phospho-D-ribosyl)glycinamide in the cytosol. phosphoribosylglycinamide synthetase, no gene assigned.
- ATP + L-Aspartate + 5-amino-1-(5-phospho-D-ribosyl)imidazole-4-carboxylate <=> ADP + H+ + Phosphate + (S)-2-[5-Amino-1-(5-phospho-D-ribosyl)imidazole-4-carboxamido]succinate in the cytosol. phosphoribosylaminoimidazolesuccinocarboxamide synthase, no gene assigned.

UREA CYCLE
- 2 H+ + H2O + Urea => CO2 + 2 Ammonium in the cytosol. urease (EC 3.5.1.5), no gene assigned.

Photorespiration/Glyoxylate Degredation
- H+ + Oxalate => CO2 + Formate in the cytosol. oxalate decarboxylase (EC 4.1.1.2), no gene assigned.

Transport: Thylakoid Membrane
- O2 [thylakoid lumen] <=> O2 [cytosol]. O2 transport (diffusion), lumen, no gene assigned.
- H2O [thylakoid lumen] <=> H2O [cytosol]. H2O transport via diffusion (tilacoid), no gene assigned.

Aminosugar metabolism
- H2O + UDP-N-acetyl-D-glucosamine <=> H+ + UDP + N-Acetyl-D-mannosamine in the cytosol. UDP-N-acetyl-D-glucosamine 2-epimerase (Hydrolysis) (EC 3.2.1.183, 5.1.3.14, 5.1.3.7), no gene assigned.

Carbohydrate Metabolism
- (S)-2-Acetolactate + H+ <=> CO2 + R-Acetoin in the cytosol. Acetolactate decarboxylase (EC 4.1.1.5), no gene assigned.